Pathway: Carbapenem biosynthesis - Paenibacillus sp. IHBB 10380
KEGG pathway pih00332
Organism: Paenibacillus sp. IHBB 10380 (Prokaryotes > Bacteria > Bacilli > Paenibacillus)
Genes are placed on KEGG's reference pathway by orthology. The organism may not use every step.
Class: Metabolism > Biosynthesis of other secondary metabolites

[Reactions]
* L-Glutamate => L-Glutamyl 5-phosphate. ATP + L-Glutamate <=> ADP + L-Glutamyl 5-phosphate (R00239, EC 2.7.2.11). Catalysed by glutamate 5-kinase: UB51_05785.
* L-Glutamyl 5-phosphate => L-Glutamate 5-semialdehyde. L-Glutamate 5-semialdehyde + Orthophosphate + NADP+ <=> L-Glutamyl 5-phosphate + NADPH + H+ (R03313, EC 1.2.1.41). Catalysed by glutamate-5-semialdehyde dehydrogenase: proA (UB51_05780).
